One subsystem of Lactobacillus salivarius strain DSM 20554 (Tjmoutinho/Lactobacillus), a genome-scale metabolic model of Ligilactobacillus salivarius: 6 reactions and 5 genes.
The model file names no subsystems; reactions are grouped by the subsystem or pathway that their identifiers have in BiGG, VMH, KEGG or MetaCyc, so a group may be only a fragment of its pathway.

- ATP + Thiamin <=> AMP + TPP + H+ in the cytosol. ATP:thiamine diphosphotransferase (EC 2.7.6.2), encoded by 1624__SBML_DOT:SBML_DOT__peg_._1611.
- ATP + H+ + Thiamine phosphate <=> ADP + TPP in the cytosol. ATP:thiamin-phosphate phosphotransferase (EC 2.7.4.16), encoded by 1624__SBML_DOT:SBML_DOT__peg_._1751.
- H2O + Thiamin => H+ + Toxopyrimidine + 4-Methyl-5--2-hydroxyethyl-thiazole in the cytosol. Thiamin hydrolase (EC 3.5.99.2), encoded by 1624__SBML_DOT:SBML_DOT__peg_._486.
- ATP + Toxopyrimidine <=> ADP + H+ + 4-Amino-5-phosphomethyl-2-methylpyrimidine in the cytosol. ATP:4-amino-5-hydroxymethyl-2-methylpyrimidine 5-phosphotransferase (EC 2.7.1.49), encoded by 1624__SBML_DOT:SBML_DOT__peg_._605.
- ATP + H+ + 4-Amino-5-phosphomethyl-2-methylpyrimidine <=> ADP + 4-Amino-2-methyl-5-diphosphomethylpyrimidine in the cytosol. ATP:4-amino-2-methyl-5-phosphomethylpyrimidine phosphotransferase (EC 2.7.4.7), encoded by 1624__SBML_DOT:SBML_DOT__peg_._605.
- Pyruvate + H+ + Glyceraldehyde3-phosphate => CO2 + 1-deoxy-D-xylulose5-phosphate in the cytosol. 1-Deoxy-D-xylulose-5-phosphate pyruvate-lyase (carboxylating) (EC 2.2.1.7), encoded by 1624__SBML_DOT:SBML_DOT__peg_._1210.

Subsystem: Thiamine metabolism